One subsystem of AGORA2 Lactobacillus paracasei subsp paracasei Lpp230, a genome-scale metabolic model of Lactobacillus paracasei subsp paracasei Lpp230, version 2.01: 5 reactions and 7 genes.
Reactions are grouped by the subsystem they have in other AGORA2 strains.

- H2O + O-Acylcarnitine <-> R total + L-Carnitine + H+ in the cytoplasm. O-Acylcarnitine acylhydrolase, encoded by LPP230_RS06800.
- Acetyl-CoA + ATP + Bicarbonate -> ADP + H+ + Malonyl-CoA + phosphate in the cytoplasm. Acetyl Coenzyme A Carboxylase (EC 6.4.1.2), encoded by LPP230_RS02470.
- acyl carrier protein + Malonyl-CoA <-> CoA + Malonyl-[acyl-carrier protein] in the cytoplasm. Malonyl Coenzyme A-Acp Transacylase (EC 2.3.1.85), encoded by LPP230_RS09940.
- acyl carrier protein + Acetyl-CoA <-> Acetyl-ACP + CoA in the cytoplasm. Acetyl Coenzyme A Acp Transacylase (EC 2.3.1.38), encoded by LPP230_RS09950 and LPP230_RS09930.
- O2 + Palmitoyl-CoA (n-C16:0CoA) + All-trans-Retinol -> Retinyl Palmitate + CoA + H2O in the cytoplasm. Palmitoyl-CoA:retinol O-acyltransferase, encoded by WP_003578382.1 or LPP230_RS07395.

Subsystem: Fatty acid oxidation